A KEGG organism pathway
Organism: Shewanella baltica BA175 (Prokaryotes > Bacteria > other Gammaproteobacteria > Shewanella)
Derived from the reference map by orthology, which does not show that the pathway is active here.

Reactions:
- 3-Oxo-OPC8-CoA => OPC6-CoA. OPC6-CoA + Acetyl-CoA <=> CoA + 3-Oxo-OPC8-CoA (R07891, EC 2.3.1.16). Catalysed by acetyl-CoA acyltransferase: Sbal175_0019, Sbal175_1591.
- 3-Oxo-OPC6-CoA => OPC4-CoA. OPC4-CoA + Acetyl-CoA <=> CoA + 3-Oxo-OPC6-CoA (R07895, EC 2.3.1.16). Catalysed by acetyl-CoA acyltransferase: Sbal175_0019, Sbal175_1591.
- 3-Oxo-OPC4-CoA => (+)-7-Isojasmonic acid CoA. (+)-7-Isojasmonic acid CoA + Acetyl-CoA <=> CoA + 3-Oxo-OPC4-CoA (R07899, EC 2.3.1.16). Catalysed by acetyl-CoA acyltransferase: Sbal175_0019, Sbal175_1591.
- Phosphatidylcholine => (9Z,12Z,15Z)-Octadecatrienoic acid. Phosphatidylcholine + H2O <=> 1-Acyl-sn-glycero-3-phosphocholine + (9Z,12Z,15Z)-Octadecatrienoic acid (R07859, EC 3.1.1.4). Catalysed by phospholipase A1/A2: Sbal175_0956.
- Phosphatidylcholine => (9Z,12Z,15Z)-Octadecatrienoic acid. Phosphatidylcholine + H2O <=> 2-Acyl-sn-glycero-3-phosphocholine + (9Z,12Z,15Z)-Octadecatrienoic acid (R07860, EC 3.1.1.32). Catalysed by phospholipase A1/A2: Sbal175_0956.

The pathway described above: alpha-Linolenic acid metabolism - Shewanella baltica BA175
KEGG pathway sbb00592
Class: Metabolism > Lipid metabolism
